De Novo Triacylglycerol Biosynthesis TG(20:1(11Z)/22:2(13Z,16Z)/22:5(7Z,10Z,13Z,16Z,19Z)) (SMP0076446, PW077462)

Organism: Bos taurus
Category: Metabolic

Summary
A triglyceride (TG, triacylglycerol, TAG, or triacylglyceride) is an ester derived from glycerol and three fatty acids. Triglycerides are the main constituents of body fat in humans and other animals, as well as vegetable fat. They are also present in the blood to enable the bidirectional transference of adipose fat and blood glucose from the liver, and are a major component of human skin oils (Wikipedia). De novo biosynthesis of triglycerides is also known as the phosphatidic acid pathway, and it is mainly associated with the liver and adipose tissue. All membrane-localized enzymes are coloured dark green in the image. First, dihydroxyacetone phosphate (or glycerone phosphate) from glycolysis is used by the cytosolic enzyme glycerol-3-phosphate dehydrogenase [NAD(+)] to synthesize sn-glycerol 3-phosphate. Second, the mitochondrial outer membrane enzyme glycerol-3-phosphate acyltransferase esterifies an acyl-group to the sn-1 position of sn-glycerol 3-phosphate to form 1-acyl-sn-glycerol 3-phosphate (lysophosphatidic acid or LPA). The next three steps are localized to the endoplasmic reticulum membrane. The enzyme 1-acyl-sn-glycerol-3-phosphate acyltransferase converts LPA into phosphatidic acid (1,2-diacyl-sn-glycerol 3-phosphate) by esterifying an acyl-group to the sn-2 position of the glycerol backbone. Next, magnesium-dependent phosphatidate phosphatase catalyzes the conversion of phosphatidic acid into diacylglycerol. Last, the enzyme diacylglycerol O-acyltransferase synthesizes triacylglycerol from diacylglycerol and a fatty acyl-CoA.

Steps
1. NADH + Dihydroxyacetone phosphate + Hydrogen Ion => NAD + Glycerol 3-phosphate; catalyst: Glycerol-3-phosphate dehydrogenase [NAD(+)], cytoplasmic (GPD1)
2. Gondoyl-CoA + Glycerol 3-phosphate => Coenzyme A + LPA(20:1(11Z)/0:0); catalyst: Dihydroxyacetone phosphate acyltransferase (GNPAT)
3. Transport: LPA(20:1(11Z)/0:0) [Mitochondrial Outer Membrane] => LPA(20:1(11Z)/0:0) [Endoplasmic Reticulum Membrane]
4. LPA(20:1(11Z)/0:0) + Docosadienoyl-CoA => Coenzyme A + PA(20:1(11Z)/22:2(13Z,16Z)); catalyst: 1-acyl-sn-glycerol-3-phosphate acyltransferase alpha (AGPAT1)
5. PA(20:1(11Z)/22:2(13Z,16Z)) + Water => DG(20:1(11Z)/22:2(13Z,16Z)/0:0) + Phosphate; catalyst: Lipin 1 (LPIN1)
6. Clupanodonoyl-CoA + DG(20:1(11Z)/22:2(13Z,16Z)/0:0) => Coenzyme A + TG(20:1(11Z)/22:2(13Z,16Z)/22:5(7Z,10Z,13Z,16Z,19Z)); catalyst: Diacylglycerol O-acyltransferase 1 (DGAT1)

Linked pathways
Glycolysis via Dihydroxyacetone phosphate

Proteins
Glycerol-3-phosphate dehydrogenase [NAD(+)], cytoplasmic (GPD1, Q5EA88); Dihydroxyacetone phosphate acyltransferase (GNPAT, A4IF87); Lipin 1 (LPIN1, E1BPE8); Diacylglycerol O-acyltransferase 1 (DGAT1, Q8MK44); 1-acyl-sn-glycerol-3-phosphate acyltransferase alpha (AGPAT1, Q95JH2)

Metabolites
Clupanodonoyl-CoA; Coenzyme A; DG(20:1(11Z)/22:2(13Z,16Z)/0:0); Dihydroxyacetone phosphate; Docosadienoyl-CoA; Glycerol 3-phosphate; Gondoyl-CoA; Hydrogen Ion; LPA(20:1(11Z)/0:0); NAD; NADH; PA(20:1(11Z)/22:2(13Z,16Z)); Phosphate; TG(20:1(11Z)/22:2(13Z,16Z)/22:5(7Z,10Z,13Z,16Z,19Z)); Water